EMBL GEMs Bordetella genomosp 13 AU7206: Alternate Carbon Metabolism
Organism: Bordetella genomosp 13 AU7206
98 reactions and 97 genes.
The model file names no subsystems; reactions are grouped by the subsystem or pathway that their identifiers have in BiGG, VMH, KEGG or MetaCyc, so a group may be only a fragment of its pathway.

1. 2-dehydro-D-gluconate reductase (NADH) (2DGLCNRx)
   H+ + NADH + 2-Dehydro-D-gluconate -> D-Gluconate + NAD+  (cytosol)
   Genes: WP_086080489.1

2. 5-dehydro-D-gluconate reductase (5DGLCNR), EC 1.1.1.69
   5-Dehydro-D-gluconate + H+ + NADPH <-> D-Gluconate + NADP+  (cytosol)
   Genes: WP_086076852.1 or WP_086078303.1

3. 2-dehydro-D-gluconate reductase (NADPH) (2DGLCNRy), EC 1.1.1.215
   H+ + NADPH + 2-Dehydro-D-gluconate -> D-Gluconate + NADP+  (cytosol)
   Genes: WP_086080489.1

4. 2hh24dd hydratase (2HH24DDH1)
   H2O + 2-Hydroxyhepta-2-4-dienedioate -> 2,4-Dihydroxyhept-2-enedioate  (cytosol)
   Genes: WP_086077851.1

5. 2,4-dihydroxyhept-2-ene-1,7-dioic acid aldolase (DHEDAA), EC 4.1.2.52
   2,4-Dihydroxyhept-2-enedioate -> Pyruvate + Succinic semialdehyde  (cytosol)
   Genes: WP_086077850.1

6. 2-dehydro-3-deoxy-6-phosphogalactonate aldolase (DDPGALA), EC 4.1.2.55
   2-Dehydro-3-deoxy-D-galactonate 6-phosphate <-> Glyceraldehyde 3-phosphate + Pyruvate  (cytosol)
   Genes: WP_086077225.1

7. Methylisocitrate lyase (MCITL2), EC 4.1.3.30
   Methylisocitrate <-> Pyruvate + Succinate  (cytosol)
   Genes: WP_086079566.1 or WP_086080249.1

8. 3-hydroxycinnamate hydroxylase (3HCINNMH), EC 1.14.13.127
   3-hydroxycinnamic acid + H+ + NADH + O2 -> 2,3-dihydroxicinnamic acid + H2O + NAD+  (cytosol)
   Genes: WP_086077475.1

9. 2,3-dihydroxycinnamate 1,2-dioxygenase (DHCINDO), EC 1.13.11.16
   2,3-dihydroxicinnamic acid + O2 -> H+ + 2-hydroxy-6-ketononatrienedioate  (cytosol)

10. 2-hydroxy-6-ketononotrienedioate hydrolase (HKNTDH), EC 3.7.1.14
   H2O + 2-hydroxy-6-ketononatrienedioate -> Fumarate + H+ + 2-Oxopent-4-enoate  (cytosol)
   Genes: WP_086077378.1 or WP_086077600.1

11. 2-oxopent-4-enoate hydratase (OP4ENH), EC 4.2.1.80
   H2O + 2-Oxopent-4-enoate -> 4-Hydroxy-2-oxopentanoate  (cytosol)
   Genes: WP_086077851.1

12. Arabinose-5-phosphate isomerase (A5PISO), EC 5.3.1.13
   D-Ribulose 5-phosphate <-> D-Arabinose 5-phosphate  (cytosol)
   Genes: WP_086077192.1

13. N-acetylmuramate 6-phosphate hydrolase (ACM6PH), EC 4.2.1.126
   N-acetylmuramate 6-phosphate + H2O -> N-Acetyl-D-glucosamine 6-phosphate + D-Lactate  (cytosol)

14. N-Acetylneuraminate lyase (ACNML), EC 4.1.3.3
   N-Acetylneuraminate -> N-Acetyl-D-mannosamine + Pyruvate  (cytosol)
   Genes: WP_086077408.1

15. Alcohol dehydrogenase (glycerol) (ALCD19), EC 1.1.1.72
   D-Glyceraldehyde + H+ + NADH <-> Glycerol + NAD+  (cytosol)
   Genes: WP_086076920.1 or WP_086081260.1

16. Glycerol kinase (GLYK), EC 2.7.1.30
   ATP + Glycerol -> ADP + Glycerol 3-phosphate + H+  (cytosol)
   Genes: WP_086080322.1

17. Glycerol-3-phosphate dehydrogenase (NADP) (G3PD2), EC 1.1.1.94
   Glycerol 3-phosphate + NADP+ <-> Dihydroxyacetone phosphate + H+ + NADPH  (cytosol)
   Genes: WP_086080515.1

18. Alcohol dehydrogenase (butanol) (ALCD4), EC 1.1.1, 1.1.1.-
   NAD+ + Butanol <-> Butanal + H+ + NADH  (cytosol)
   Genes: WP_086081260.1

19. Aldehyde dehydrogenase (butanal, NAD) (ALDD4)
   Butanal + H2O + NAD+ -> Butyrate (n-C4:0) + 2 H+ + NADH  (cytosol)
   Genes: WP_086078802.1

20. Acetyl-CoA:butyrate-CoA transferase (BUTCT), EC 2.8.3.8
   Acetyl-CoA + Butyrate (n-C4:0) -> Acetate + Butanoyl-CoA  (cytosol)
   Genes: WP_086079604.1 and WP_086080434.1

21. Aldehyde dehydrogenase (phenylacetaldehyde, NAD) (ALDD19xr), EC 1.2.1.5
   H2O + NAD+ + Phenylacetaldehyde <-> 2 H+ + NADH + Phenylacetic acid  (cytosol)
   Genes: WP_086076853.1 or WP_086079456.1

22. Phenylacetate-CoA ligase (PACCOAL), EC 6.2.1.30
   ATP + CoA + Phenylacetic acid -> AMP + Phenylacetyl-CoA + Diphosphate  (cytosol)
   Genes: WP_086079453.1 or WP_086080553.1

23. Ring 1,2-phenylacetyl-CoA epoxidase (NADPH) (PACCOAE)
   H+ + NADPH + O2 + Phenylacetyl-CoA -> H2O + NADP+ + Ring 1,2-epoxyphenylacetyl-CoA  (cytosol)

24. Ring 1,2-epoxyphenylacetyl-CoA isomerase (oxepin-CoA forming) (REPHACCOAI)
   Ring 1,2-epoxyphenylacetyl-CoA <-> 2-oxepin-2(3H)-ylideneacetyl-CoA  (cytosol)
   Genes: WP_086079455.1

25. Oxepin-CoA hydrolase/ 3-oxo-5,6-dehydrosuberyl-CoA semialdehyde dehydrogenase (NADP+) (OXCOAHDH)
   2-oxepin-2(3H)-ylideneacetyl-CoA + 2 H2O + NADP+ -> 3-oxo-5,6-dehydrosuberyl-CoA + 2 H+ + NADPH  (cytosol)
   Genes: WP_086081004.1

26. 3-oxo-5,6-dehydrosuberyl-CoA thiolase (OXDHCOAT), EC 2.3.1.223
   3-oxo-5,6-dehydrosuberyl-CoA + CoA -> 2,3-dehydroadipyl-CoA + Acetyl-CoA  (cytosol)
   Genes: WP_086079279.1 and WP_086079455.1

27. 2,3-dehydroadipyl-CoA hydratase (DHACOAH), EC 4.2.1.17
   2,3-dehydroadipyl-CoA + H2O <-> (3S)-3-Hydroxyadipyl-CoA  (cytosol)
   Genes: WP_086078702.1 or WP_086080644.1

28. 3-hydroxyadipyl-CoA dehydrogenase (NAD+) (HADPCOADH3), EC 1.1.1.35
   (3S)-3-Hydroxyadipyl-CoA + NAD+ <-> H+ + NADH + 3-Oxoadipyl-CoA  (cytosol)
   Genes: WP_086080431.1

29. Acetyl-CoA:hexanoate-CoA transferase (HXCT), EC 2.8.3.8
   Acetyl-CoA + Hexanoate (n-C6:0) -> Acetate + Hexanoyl-CoA (n-C6:0CoA)  (cytosol)
   Genes: WP_086079604.1 and WP_086080434.1

30. Aldehyde dehydrogenase (acetaldehyde, NAD) (ALDD2x), EC 1.2.1.5
   Acetaldehyde + H2O + NAD+ -> Acetate + 2 H+ + NADH  (cytosol)
   Genes: WP_086076853.1 or WP_086077053.1 or WP_086077206.1 or WP_086078802.1 or WP_086079456.1

31. Aldehyde dehydrogenase (acetaldehyde, NADP) (ALDD2y), EC 1.2.1.5
   Acetaldehyde + H2O + NADP+ -> Acetate + 2 H+ + NADPH  (cytosol)
   Genes: WP_086077053.1

32. Aldehyde dehydrogenase (propanal, NADP) (ALDD3y)
   H2O + NADP+ + Propanal -> 2 H+ + NADPH + Propionate (n-C3:0)  (cytosol)
   Genes: WP_086077053.1

33. Acetate-CoA ligase (ADP-forming) (ACCOAL), EC 6.2.1.13
   ATP + CoA + Propionate (n-C3:0) -> ADP + Phosphate + Propanoyl-CoA  (cytosol)
   Genes: WP_086079620.1

34. 2-methylcitrate synthase (MCITS), EC 2.3.3.5
   H2O + Oxaloacetate + Propanoyl-CoA -> 2-Methylcitrate + CoA + H+  (cytosol)
   Genes: WP_086079568.1

35. 2-methylcitrate dehydratase (MCITD), EC 4.2.1.79
   2-Methylcitrate -> Cis-2-Methylaconitate + H2O  (cytosol)
   Genes: WP_086079570.1

36. 2-methylisocitrate dehydratase (MICITDr), EC 4.2.1.99
   Cis-2-Methylaconitate + H2O <-> Methylisocitrate  (cytosol)
   Genes: WP_086078664.1 or WP_086079431.1 or WP_086079437.1 or WP_086079569.1

37. Phosphate acetyltransferase (PTA2), EC 2.3.1.8
   Phosphate + Propanoyl-CoA -> CoA + Propanoyl phosphate  (cytosol)

38. Propionate kinase (PPAKr), EC 2.7.2.15
   ADP + Propanoyl phosphate <-> ATP + Propionate (n-C3:0)  (cytosol)
   Genes: WP_086077005.1 or WP_086078741.1 or WP_086079098.1

39. Allantoate amidohydrolase (ALLTAMH), EC 3.5.3.9
   Allantoate + 2 H+ + 2 H2O -> CO2 + 2 Ammonium + (-)-Ureidoglycolate  (cytosol)
   Genes: WP_086077599.1 or WP_086078191.1

40. Altronate hydrolase (ALTRH), EC 4.2.1.7
   D-Altronate -> 2-Dehydro-3-deoxy-D-gluconate + H2O  (cytosol)
   Genes: WP_086076776.1 or WP_086077152.1

41. 2-dehydro-3-deoxygluconokinase (DDGLK), EC 2.7.1.45
   2-Dehydro-3-deoxy-D-gluconate + ATP -> 2-Dehydro-3-deoxy-D-gluconate 6-phosphate + ADP + H+  (cytosol)

42. L-fucose isomerase (ARABDI), EC 5.3.1.3
   D Arabinose <-> D-Ribulose  (cytosol)
   Genes: WP_086081062.1

43. L-arabinose isomerase (ARAI), EC 5.3.1.4
   L-Arabinose <-> L-Ribulose  (cytosol)

44. L-ribulokinase (L-ribulose) (RBK_L1), EC 2.7.1.16
   ATP + L-Ribulose -> ADP + H+ + L-Ribulose 5-phosphate  (cytosol)

45. L-ribulose-phosphate 4-epimerase (RBP4E), EC 5.1.3.4
   L-Ribulose 5-phosphate <-> D-Xylulose 5-phosphate  (cytosol)
   Genes: WP_086077980.1

46. 3,5-cyclic-nucleotide phosphodiesterase (CDGUNPD)
   H2O + Cyclic diguanosine monophosphate -> H+ + 5-Phosphoguanylyl(3->5)guanosine  (cytosol)
   Genes: WP_086077969.1 or WP_086079102.1 or WP_086079118.1 or WP_086079420.1 or WP_086079492.1 or WP_086080393.1

47. Cytidine hydrolase (CYTDH), EC 3.2.2.8
   Cytidine + H2O -> Cytosine + D-Ribose  (cytosol)

48. Ribokinase (RBK), EC 2.7.1.15
   ATP + D-Ribose -> ADP + H+ + Alpha-D-Ribose 5-phosphate  (cytosol)

49. Glycerol-2-phosphate phosphatase (G2PP), EC 3.1.3.19
   Glycerol 2-phosphate + H2O -> Glycerol + Phosphate  (cytosol)
   Genes: WP_086078768.1 or WP_086080074.1

50. Galactarate dehydratase (GALCTD), EC 4.2.1.42
   D-Galactarate -> 5-Dehydro-4-deoxy-D-glucarate + H2O  (cytosol)
   Genes: WP_086077151.1 or WP_086077557.1

51. 5-dehydro-4-deoxyglucarate aldolase (GLCRAL), EC 4.1.2.20
   5-Dehydro-4-deoxy-D-glucarate -> 2-Hydroxy-3-oxopropanoate + Pyruvate  (cytosol)
   Genes: WP_086079292.1

52. Hydroxypyruvate isomerase (HPYRI), EC 5.3.1.22
   Hydroxypyruvate <-> 2-Hydroxy-3-oxopropanoate  (cytosol)
   Genes: WP_086077503.1

53. Tartronate semialdehyde reductase (TRSARr), EC 1.1.1.60
   2-Hydroxy-3-oxopropanoate + H+ + NADH <-> (R)-Glycerate + NAD+  (cytosol)
   Genes: WP_086078923.1 or WP_086079760.1 or WP_086080114.1

54. Galactonate dehydratase (GALCTND), EC 4.2.1.6
   D-Galactonate -> 2-Dehydro-3-deoxy-D-galactonate + H2O  (cytosol)
   Genes: WP_086077224.1 or WP_086077225.1

55. 2-dehydro-3-deoxygalactonokinase (DDGALK), EC 2.7.1.58
   2-Dehydro-3-deoxy-D-galactonate + ATP -> 2-Dehydro-3-deoxy-D-galactonate 6-phosphate + ADP + H+  (cytosol)
   Genes: WP_086077226.1

56. Glucarate dehydratase (GLCRD), EC 4.2.1.40
   D-Glucarate -> 5-Dehydro-4-deoxy-D-glucarate + H2O  (cytosol)
   Genes: WP_086079701.1

57. Glucuronate isomerase (D-galacturonate) (GUI2), EC 5.3.1.12
   D-Galacturonate <-> D-Tagaturonate  (cytosol)

58. Tagaturonate reductase (TAGURr), EC 1.1.1.58
   D-Altronate + NAD+ <-> H+ + NADH + D-Tagaturonate  (cytosol)

59. Hexokinase (D-mannose:ATP) (HEX4), EC 2.7.1.7
   ATP + D-Mannose -> ADP + H+ + D-Mannose 6-phosphate  (cytosol)

60. Phosphomannomutase (PMANM), EC 5.4.2.8
   D-Mannose 1-phosphate <-> D-Mannose 6-phosphate  (cytosol)
   Genes: WP_086077452.1 or WP_086078866.1

61. Hydroxypyruvate reductase (NADH) (HPYRRx), EC 1.1.1.81
   H+ + Hydroxypyruvate + NADH -> (R)-Glycerate + NAD+  (cytosol)
   Genes: WP_086077079.1 or WP_086079298.1 or WP_086080489.1 or WP_086080584.1 or WP_086080829.1 or WP_086081120.1

62. Hydroxypyruvate reductase (NADPH) (HPYRRy), EC 1.1.1.81
   H+ + Hydroxypyruvate + NADPH -> (R)-Glycerate + NADP+  (cytosol)
   Genes: WP_086080489.1 or WP_086081120.1

63. B-galactosidase (LACZ), EC 3.2.1.23
   H2O + Lactose -> D-Galactose + D-Glucose  (cytosol)
   Genes: WP_086077214.1

64. Galactokinase (GALKr), EC 2.7.1.6
   ATP + D-Galactose <-> ADP + Alpha-D-Galactose 1-phosphate + H+  (cytosol)

65. B-galactosidase (LACZpp), EC 3.2.1.23
   H2O + Lactose -> D-Galactose + D-Glucose  (periplasm)
   Genes: WP_086077214.1

66. Lactaldehyde dehydrogenase (LCADi), EC 1.2.1.22
   H2O + L-Lactaldehyde + NAD+ -> 2 H+ + L-Lactate + NADH  (cytosol)
   Genes: WP_086076920.1 or WP_086077053.1 or WP_086078802.1 or WP_086079456.1

67. Lacaldehyde reductase (S-propane-1,2-diol forming) (LCARS), EC 1.1.1.77
   H+ + L-Lactaldehyde + NADH <-> (S)-Propane-1,2-diol + NAD+  (cytosol)
   Genes: WP_086081260.1

68. Malate decarboxylating oxidoreductase (decarboxylating) (MALDDH), EC 1.1.1.83
   D-Malate + NAD+ -> CO2 + NADH + Pyruvate  (cytosol)
   Genes: WP_086077697.1 or WP_086079491.1

69. Methylmalonyl-CoA mutase (MMM2), EC 5.4.99.2
   Succinyl-CoA -> (R)-Methylmalonyl-CoA  (cytosol)

70. Methylmalonyl-CoA epimerase (MME), EC 5.1.99.1
   (R)-Methylmalonyl-CoA <-> (S)-Methylmalonyl-CoA  (cytosol)
   Genes: WP_086076825.1

71. Phosphoglycolate phosphatase (PGLYCP), EC 3.1.3.18
   2-Phosphoglycolate + H2O -> Glycolate + Phosphate  (cytosol)
   Genes: WP_086077075.1 or WP_086079506.1 or WP_086080536.1

72. Glycolate oxidase (GLYCTO2)
   Glycolate + Ubiquinone-8 -> Glyoxylate + Ubiquinol-8  (cytosol)
   Genes: (WP_086079351.1 and WP_086079352.1) or (WP_086079350.1 and WP_086079351.1 and WP_086079352.1)

73. Glycolate oxidase (GLYCTO3)
   Glycolate + Menaquinone 8 -> Glyoxylate + Menaquinol 8  (cytosol)
   Genes: (WP_086079351.1 and WP_086079352.1) or (WP_086079350.1 and WP_086079351.1 and WP_086079352.1)

74. Glycolate oxidase (GLYCTO4)
   2-Demethylmenaquinone 8 + Glycolate -> 2-Demethylmenaquinol 8 + Glyoxylate  (cytosol)
   Genes: (WP_086079351.1 and WP_086079352.1) or (WP_086079350.1 and WP_086079351.1 and WP_086079352.1)

75. Phosphoglucomutase (PGMT), EC 5.4.2.5
   D-Glucose 1-phosphate <-> D-Glucose 6-phosphate  (cytosol)
   Genes: WP_086077172.1

76. Alpha,alpha-trehalose-phosphate synthase (UDP-forming) (TRE6PS), EC 2.4.1.15
   D-Glucose 6-phosphate + UDPglucose -> H+ + Alpha,alpha'-Trehalose 6-phosphate + UDP  (cytosol)
   Genes: WP_086078740.1

77. Trehalose-6-phosphate hydrolase (TRE6PH), EC 3.2.1.93
   H2O + Alpha,alpha'-Trehalose 6-phosphate -> D-Glucose 6-phosphate + D-Glucose  (cytosol)
   Genes: WP_086080971.1

78. Trehalose-phosphatase (TRE6PP), EC 3.1.3.12
   H2O + Alpha,alpha'-Trehalose 6-phosphate -> Phosphate + Trehalose  (cytosol)
   Genes: WP_086078740.1 or WP_086078741.1

79. Maltose trehalose isomerase (MTI), EC 5.4.99.16
   Trehalose <-> Maltose  (cytosol)
   Genes: WP_086077905.1 or WP_086080971.1

80. Amylomaltase (maltotriose) (AMALT1), EC 2.4.1.25
   Maltose + Maltotriose -> D-Glucose + Maltotetraose  (cytosol)
   Genes: WP_086077902.1

81. Amylomaltase (maltotetraose) (AMALT2), EC 2.4.1.25
   Maltose + Maltotetraose -> D-Glucose + Maltopentaose  (cytosol)
   Genes: WP_086077902.1

82. Amylomaltase (maltopentaose) (AMALT3), EC 2.4.1.25
   Maltose + Maltopentaose -> D-Glucose + Maltohexaose  (cytosol)
   Genes: WP_086077902.1

83. Amylomaltase (maltohexaose) (AMALT4), EC 2.4.1.25
   Maltose + Maltohexaose -> D-Glucose + Maltoheptaose  (cytosol)
   Genes: WP_086077902.1

84. Maltooligosyltrehalose synthase (maltoheptaose) (MOTS4)
   Maltoheptaose -> Maltopentaosyltrehalose  (cytosol)

85. Maltooligosyltrehalose trehalohydrolase (maltopentaosyltrehalose) (MOTH4)
   H2O + Maltopentaosyltrehalose -> Maltopentaose + Trehalose  (cytosol)
   Genes: WP_086077903.1

86. Maltooligosyltrehalose synthase (maltopentaose) (MOTS2)
   Maltopentaose -> Maltotriosyltrehalose  (cytosol)

87. Maltooligosyltrehalose trehalohydrolase (maltotriosyltrehalose) (MOTH2)
   H2O + Maltotriosyltrehalose -> Maltotriose + Trehalose  (cytosol)
   Genes: WP_086077903.1

88. Maltooligosyltrehalose synthase (maltohexaose) (MOTS3)
   Maltohexaose -> Maltotetraosyltrehalose  (cytosol)

89. Maltooligosyltrehalose trehalohydrolase (maltotetraosyltrehalose) (MOTH3)
   H2O + Maltotetraosyltrehalose -> Maltotetraose + Trehalose  (cytosol)
   Genes: WP_086077903.1

90. Maltooligosyltrehalose synthase (maltotetraose) (MOTS1)
   Maltotetraose -> Maltosyltrehalose  (cytosol)

91. Maltooligosyltrehalose trehalohydrolase (maltosyltrehalose) (MOTH1)
   H2O + Maltosyltrehalose -> Maltose + Trehalose  (cytosol)
   Genes: WP_086077903.1

92. Taurine dioxygenase (TAUDO), EC 1.14.11.17
   2-Oxoglutarate + O2 + Taurine -> Aminoacetaldehyde + CO2 + H+ + Sulfite + Succinate  (cytosol)
   Genes: WP_086080040.1 or WP_086080412.1 or WP_086080837.1 or WP_086081034.1

93. UDPglucose 4-epimerase (UDPG4E), EC 5.1.3.2
   UDPglucose <-> UDPgalactose  (cytosol)
   Genes: WP_086080627.1

94. 3-methyl-2-oxopentanoate dehydrogenase (ferredoxin) (VOR3b)
   (S)-3-Methyl-2-oxopentanoate + CoA + Ferredoxin (oxidized form 4:2) <-> CO2 + H+ + 2-Methylbutanoyl-CoA + Ferredoxin (reduced form 4:2)  (cytosol)

95. Xylose isomerase (XYLI1), EC 5.3.1.5
   D-Xylose <-> D-Xylulose  (cytosol)

96. Xylulokinase (XYLK), EC 2.7.1.17
   ATP + D-Xylulose -> ADP + H+ + D-Xylulose 5-phosphate  (cytosol)

97. Formyl-CoA Transferase (FORCT), EC 2.8.3.16
   Formyl-CoA + Oxalate <-> Formate + Oxalyl-CoA  (cytosol)
   Genes: WP_086077063.1 or WP_086077110.1 or WP_086079242.1

98. Oxalyl-CoA decarboxylase (OXCDC), EC 4.1.1.8
   H+ + Oxalyl-CoA -> CO2 + Formyl-CoA  (cytosol)